Porphyrin metabolism - Halomonas sp. GFAJ-1
KEGG pathway hag00860
Organism: Halomonas sp. GFAJ-1 (Prokaryotes > Bacteria > other Gammaproteobacteria > Halomonas)
Genes are placed on KEGG's reference pathway by orthology. The organism may not use every step.
Class: Metabolism > Metabolism of cofactors and vitamins

[Heme biosynthesis, plants and bacteria, glutamate => heme (module M00121, complete in this genome)]
(1) L-Glutamate => L-Glutamyl-tRNA(Glu). tRNA(Glu) + L-Glutamate + ATP <=> L-Glutamyl-tRNA(Glu) + Diphosphate + AMP (R05578, EC 6.1.1.17). Catalysed by glutamyl-tRNA synthetase: BB497_08430.
(2) L-Glutamyl-tRNA(Glu) => (S)-4-Amino-5-oxopentanoate. L-Glutamyl-tRNA(Glu) + NADPH + H+ <=> (S)-4-Amino-5-oxopentanoate + tRNA(Glu) + NADP+ (R04109, EC 1.2.1.70). Catalysed by glutamyl-tRNA reductase: BB497_09145.
(3) (S)-4-Amino-5-oxopentanoate => 5-Aminolevulinate. 5-Aminolevulinate <=> (S)-4-Amino-5-oxopentanoate (R02272, EC 5.4.3.8). Catalysed by glutamate-1-semialdehyde 2,1-aminomutase: BB497_03935.
(4) 5-Aminolevulinate => Porphobilinogen. 2 5-Aminolevulinate <=> Porphobilinogen + 2 H2O (R00036, EC 4.2.1.24). Catalysed by porphobilinogen synthase: BB497_06595.
(5) Porphobilinogen => Hydroxymethylbilane. 4 Porphobilinogen + H2O <=> Hydroxymethylbilane + 4 Ammonia (R00084, EC 2.5.1.61). Catalysed by hydroxymethylbilane synthase: BB497_04435.
(6) Hydroxymethylbilane => Uroporphyrinogen III. Hydroxymethylbilane <=> Uroporphyrinogen III + H2O (R03165, EC 4.2.1.75). Catalysed by uroporphyrinogen-III synthase: BB497_04430.
(7) Uroporphyrinogen III => Coproporphyrinogen III. Uroporphyrinogen III <=> Coproporphyrinogen III + 4 CO2 (R03197, EC 4.1.1.37). Catalysed by uroporphyrinogen decarboxylase: BB497_04735.
(8) Coproporphyrinogen III => Protoporphyrinogen IX. Coproporphyrinogen III + Oxygen <=> Protoporphyrinogen IX + 2 CO2 + 2 H2O (R03220, EC 1.3.3.3). Catalysed by coproporphyrinogen III oxidase: BB497_00690. Alternatively: Coproporphyrinogen III + 2 S-Adenosyl-L-methionine <=> Protoporphyrinogen IX + 2 CO2 + 2 L-Methionine + 2 5'-Deoxyadenosine (R06895, EC 1.3.98.3). Catalysed by oxygen-independent coproporphyrinogen III oxidase: BB497_06895, BB497_01840.
(9) Protoporphyrinogen IX => Protoporphyrin. Protoporphyrinogen IX + 3 Acceptor <=> Protoporphyrin + 3 Reduced acceptor (R12605, EC 1.3.99.-). Catalysed by protoporphyrinogen IX oxidase: BB497_03945, BB497_14420.
(10) Protoporphyrin => Heme. Protoporphyrin + Fe2+ <=> Heme + 2 H+ (R00310, EC 4.98.1.1). Catalysed by protoporphyrin/coproporphyrin ferrochelatase: BB497_15495.

[Cobalamin biosynthesis, cobyrinate a,c-diamide => cobalamin (module M00122, complete in this genome)]
(1) Cob(II)yrinate a,c diamide => Adenosyl cobyrinate a,c diamide. 2 ATP + 2 Cob(II)yrinate a,c diamide + [Reduced NADPH---hemoprotein reductase] <=> 2 Triphosphate + 2 Adenosyl cobyrinate a,c diamide + [Oxidized NADPH---hemoprotein reductase] (R12184, EC 2.5.1.17). Catalysed by cob(I)alamin adenosyltransferase: BB497_14150, BB497_10345.
(2) Adenosyl cobyrinate a,c diamide => Adenosyl cobyrinate hexaamide. Adenosyl cobyrinate a,c diamide + 4 L-Glutamine + 4 ATP + 4 H2O <=> Adenosyl cobyrinate hexaamide + 4 L-Glutamate + 4 Orthophosphate + 4 ADP (R05225, EC 6.3.5.10). Catalysed by adenosylcobyric acid synthase: BB497_14045.
(3) Adenosyl cobyrinate hexaamide => Adenosyl cobinamide. ATP + Adenosyl cobyrinate hexaamide + (R)-1-Aminopropan-2-ol <=> ADP + Orthophosphate + Adenosyl cobinamide (R07302, EC 6.3.1.10). Catalysed by adenosylcobinamide-phosphate synthase: BB497_14210.
(4) Adenosyl cobinamide => Adenosyl cobinamide phosphate. Adenosyl cobinamide + ATP <=> Adenosyl cobinamide phosphate + ADP (R05221, EC 2.7.1.156). Catalysed by adenosylcobinamide kinase / adenosylcobinamide-phosphate guanylyltransferase: BB497_14185, BB497_14200. Alternatively: Adenosyl cobinamide + GTP <=> Adenosyl cobinamide phosphate + GDP (R06558, EC 2.7.1.156). Catalysed by adenosylcobinamide kinase / adenosylcobinamide-phosphate guanylyltransferase: BB497_14185, BB497_14200.
* Alternative to steps 3-4: Adenosyl cobyrinate hexaamide => Adenosyl cobinamide phosphate. Adenosyl cobyrinate hexaamide + D-1-Aminopropan-2-ol O-phosphate + ATP <=> Adenosyl cobinamide phosphate + ADP + Orthophosphate (R06529, EC 6.3.1.10). Catalysed by adenosylcobinamide-phosphate synthase: BB497_14210.
(5) Adenosyl cobinamide phosphate => Adenosine-GDP-cobinamide. Adenosyl cobinamide phosphate + GTP <=> Adenosine-GDP-cobinamide + Diphosphate (R05222, EC 2.7.7.62). Catalysed by adenosylcobinamide kinase / adenosylcobinamide-phosphate guanylyltransferase: BB497_14185, BB497_14200.
(6) New starting compound: Dimethylbenzimidazole => N1-(5-Phospho-alpha-D-ribosyl)-5,6-dimethylbenzimidazole. Nicotinate D-ribonucleotide + Dimethylbenzimidazole <=> Nicotinate + N1-(5-Phospho-alpha-D-ribosyl)-5,6-dimethylbenzimidazole + H+ (R04148, EC 2.4.2.21). Catalysed by nicotinate-nucleotide--dimethylbenzimidazole phosphoribosyltransferase: BB497_14220.
(7) N1-(5-Phospho-alpha-D-ribosyl)-5,6-dimethylbenzimidazole => alpha-Ribazole. N1-(5-Phospho-alpha-D-ribosyl)-5,6-dimethylbenzimidazole + H2O <=> alpha-Ribazole + Orthophosphate (R04594, EC 3.1.3.73). Catalysed by alpha-ribazole phosphatase: BB497_14190, BB497_02475.
(8) Adenosine-GDP-cobinamide + alpha-Ribazole => Cobamide coenzyme. Cobamide coenzyme + GMP <=> Adenosine-GDP-cobinamide + alpha-Ribazole (R05223, EC 2.7.8.26). Catalysed by adenosylcobinamide-GDP ribazoletransferase: BB497_14195.

[Further reactions]
* Uroporphyrinogen III => Precorrin 2. 2 S-Adenosyl-L-methionine + Uroporphyrinogen III <=> 2 S-Adenosyl-L-homocysteine + Precorrin 2 (R03194, EC 2.1.1.107). Catalysed by uroporphyrin-III C-methyltransferase: BB497_07485, BB497_13580; uroporphyrin-III C-methyltransferase: BB497_04425.
* Cobyrinate => Cob(II)yrinate a,c diamide. Cobyrinate + 2 L-Glutamine + 2 ATP + 2 H2O <=> Cob(II)yrinate a,c diamide + 2 L-Glutamate + 2 ADP + 2 Orthophosphate (R05815, EC 6.3.5.11). Catalysed by cobyrinic acid a,c-diamide synthase: BB497_14160.
* Hydrogenobyrinate => Hydrogenobyrinate a,c diamide. Hydrogenobyrinate + 2 L-Glutamine + 2 ATP + 2 H2O <=> Hydrogenobyrinate a,c diamide + 2 Orthophosphate + 2 L-Glutamate + 2 ADP (R05224, EC 6.3.5.9). Catalysed by cobyrinic acid a,c-diamide synthase: BB497_14160.
* Coproporphyrin III => Fe-coproporphyrin III. Fe-coproporphyrin III + 2 H+ <=> Coproporphyrin III + Fe2+ (R11329, EC 4.99.1.9). Catalysed by protoporphyrin/coproporphyrin ferrochelatase: BB497_15495.
* Cob(I)yrinate a,c diamide => Adenosyl cobyrinate a,c diamide. Cob(I)yrinate a,c diamide + ATP <=> Adenosyl cobyrinate a,c diamide + Triphosphate (R05220, EC 2.5.1.17). Catalysed by cob(I)alamin adenosyltransferase: BB497_14150, BB497_10345.
* Uroporphyrinogen I => Coproporphyrinogen I. Uroporphyrinogen I <=> Coproporphyrinogen I + 4 CO2 (R04972, EC 4.1.1.37). Catalysed by uroporphyrinogen decarboxylase: BB497_04735.
* Fe2+ => Fe3+. Oxygen + 4 Fe2+ + 4 H+ <=> 4 Fe3+ + 2 H2O (R00078, EC 1.16.3.1). Catalysed by bacterioferritin: BB497_00860.
* Heme => Heme O. Heme + H2O + trans,trans-Farnesyl diphosphate <=> Heme O + Diphosphate (R07411, EC 2.5.1.141). Catalysed by heme o synthase: BB497_07705.
* Heme O => Heme A. Heme O + H2O + 2 Acceptor <=> Heme A + 2 Reduced acceptor (R07412, EC 1.17.99.9). Catalysed by heme a synthase: BB497_13170.
* Adenosyl cobinamide => Adenosyl cobyrinate hexaamide. Adenosyl cobyrinate hexaamide + (R)-1-Aminopropan-2-ol <=> Adenosyl cobinamide + H2O (R05226, EC 3.5.1.90). Catalysed by adenosylcobinamide hydrolase: BB497_14215.
* Cob(I)alamin => Cobamide coenzyme. ATP + Cob(I)alamin <=> Triphosphate + Cobamide coenzyme (R01492, EC 2.5.1.17). Catalysed by cob(I)alamin adenosyltransferase: BB497_14150, BB497_10345.
* L-Threonine O-3-phosphate => D-1-Aminopropan-2-ol O-phosphate. L-Threonine O-3-phosphate <=> D-1-Aminopropan-2-ol O-phosphate + CO2 (R06530, EC 4.1.1.81). Catalysed by threonine-phosphate decarboxylase: BB497_14205.
* Cobinamide => Adenosyl cobinamide. ATP + Cobinamide <=> Triphosphate + Adenosyl cobinamide (R07268, EC 2.5.1.17). Catalysed by cob(I)alamin adenosyltransferase: BB497_14150, BB497_10345.

[Modules complete in this genome]
* Heme biosynthesis, plants and bacteria, glutamate => heme (M00121)
* Cobalamin biosynthesis, cobyrinate a,c-diamide => cobalamin (M00122)
